# Cardiolipin Biosynthesis CL(18:1(11Z)/18:1(11Z)/22:5(4Z,7Z,10Z,13Z,16Z)/22:5(4Z,7Z,10Z,13Z,16Z)) (SMP0094053, PW095074)

Organism: Rattus norvegicus
Category: Metabolic

## Description
Cardiolipin (CL) is an important component of the inner mitochondrial membrane where it constitutes about 20% of the total lipid composition. It is essential for the optimal function of numerous enzymes that are involved in mitochondrial energy metabolism (Wikipedia). Cardiolipin biosynthesis occurs mainly in the mitochondria, but there also exists an alternative synthesis route for CDP-diacylglycerol that takes place in the endoplasmic reticulum. This second route may supplement this pathway. All membrane-localized enzymes are coloured dark green in the image. First, dihydroxyacetone phosphate (or glycerone phosphate) from glycolysis is used by the cytosolic enzyme glycerol-3-phosphate dehydrogenase [NAD(+)] to synthesize sn-glycerol 3-phosphate. Second, the mitochondrial outer membrane enzyme glycerol-3-phosphate acyltransferase esterifies an acyl-group to the sn-1 position of sn-glycerol 3-phosphate to form 1-acyl-sn-glycerol 3-phosphate (lysophosphatidic acid or LPA). Third, the enzyme 1-acyl-sn-glycerol-3-phosphate acyltransferase converts LPA into phosphatidic acid (PA or 1,2-diacyl-sn-glycerol 3-phosphate) by esterifying an acyl-group to the sn-2 position of the glycerol backbone. PA is then transferred to the inner mitochondrial membrane to continue cardiolipin synthesis. Fourth, magnesium-dependent phosphatidate cytidylyltransferase catalyzes the conversion of PA into CDP-diacylglycerol. Fifth, CDP-diacylglycerol--glycerol-3-phosphate 3-phosphatidyltransferase synthesizes phosphatidylglycerophosphate (PGP). Sixth, phosphatidylglycerophosphatase and protein-tyrosine phosphatase dephosphorylates PGP to form phosphatidylglycerol (PG). Last, cardiolipin synthase catalyzes the synthesis of cardiolipin by transferring a phosphatidyl group from a second CDP-diacylglycerol to PG. It requires a divalent metal cation cofactor.

## Reactions
1. NADH + Dihydroxyacetone phosphate + Hydrogen Ion => NAD + Glycerol 3-phosphate; enzyme: Glycerol-3-phosphate dehydrogenase [NAD(+)], cytoplasmic (Gpd1l)
2. Glycerol 3-phosphate + cis-Vaccenoyl-CoA => Coenzyme A + LPA(18:1(11Z)/0:0); enzyme: Glycerol-3-phosphate acyltransferase 2, mitochondrial (Gpat2)
3. LPA(18:1(11Z)/0:0) + cis-Vaccenoyl-CoA => Coenzyme A + PA(18:1(11Z)/18:1(11Z)); enzyme: 1-acylglycerol-3-phosphate O-acyltransferase 1
4. Transport: PA(18:1(11Z)/18:1(11Z)) [Mitochondrial Outer Membrane] => PA(18:1(11Z)/18:1(11Z)) [Mitochondrial Inner Membrane]
5. Cytidine triphosphate + PA(18:1(11Z)/18:1(11Z)) => Pyrophosphate + CDP-DG(18:1(11Z)/18:1(11Z)); enzyme: Phosphatidate cytidylyltransferase (Cds2); EC 2.7.7.41
6. CDP-DG(18:1(11Z)/18:1(11Z)) + Glycerol 3-phosphate => Cytidine monophosphate + PGP(18:1(11Z)/18:1(11Z)); enzyme: CDP-diacylglycerol--glycerol-3-phosphate 3-phosphatidyltransferase (Pgs1); EC 2.7.8.5
7. Water + PGP(18:1(11Z)/18:1(11Z)) => Phosphate + PG(18:1(11Z)/18:1(11Z)); enzyme: Phosphatidylglycerophosphatase and protein-tyrosine phosphatase 1 (Ptpmt1)
8. CDP-DG(22:5(4Z,7Z,10Z,13Z,16Z)/22:5(4Z,7Z,10Z,13Z,16Z)) + PG(18:1(11Z)/18:1(11Z)) => Cytidine monophosphate + CL(18:1(11Z)/18:1(11Z)/22:5(4Z,7Z,10Z,13Z,16Z)/22:5(4Z,7Z,10Z,13Z,16Z)); enzyme: Cardiolipin synthase (CMP-forming) (Crls1)

## Linked pathways
Glycolysis via Dihydroxyacetone phosphate

## Proteins
Phosphatidate cytidylyltransferase (Cds2, G3V8W2); Phosphatidylglycerophosphatase and protein-tyrosine phosphatase 1 (Ptpmt1, G3V7B6); CDP-diacylglycerol--glycerol-3-phosphate 3-phosphatidyltransferase (Pgs1, D4A5W8); Cardiolipin synthase (CMP-forming) (Crls1, Q5U2V5); Glycerol-3-phosphate dehydrogenase [NAD(+)] (Gpd1l, D3ZAP9); Glycerol-3-phosphate acyltransferase 2, mitochondrial (Gpat2, D3ZI76); 1-acylglycerol-3-phosphate O-acyltransferase 1

## Metabolites
CDP-DG(18:1(11Z)/18:1(11Z)); CDP-DG(22:5(4Z,7Z,10Z,13Z,16Z)/22:5(4Z,7Z,10Z,13Z,16Z)); CL(18:1(11Z)/18:1(11Z)/22:5(4Z,7Z,10Z,13Z,16Z)/22:5(4Z,7Z,10Z,13Z,16Z)); Coenzyme A; Cytidine monophosphate; Cytidine triphosphate; Dihydroxyacetone phosphate; Glycerol 3-phosphate; Hydrogen Ion; LPA(18:1(11Z)/0:0); NAD; NADH; PA(18:1(11Z)/18:1(11Z)); PG(18:1(11Z)/18:1(11Z)); PGP(18:1(11Z)/18:1(11Z)); Phosphate; Pyrophosphate; Water; cis-Vaccenoyl-CoA